Carbon fixation in photosynthetic organisms in Sphingobium sp. C100
Subsystem of 1207055.0 (lanl/friendlyNets), a genome-scale metabolic model of Sphingobium sp. C100. It holds 3 reactions and 3 genes.
The model file names no subsystems; reactions are grouped by the subsystem or pathway that their identifiers have in BiGG, VMH, KEGG or MetaCyc, so a group may be only a fragment of its pathway.

1. Sedoheptulose 1,7-bisphosphate D-glyceraldehyde-3-phosphate-lyase (rxn01334_c0), EC 4.1.2.-, 4.1.2.13
   Sedoheptulose 1,7-bisphosphate <-> D-Erythrose4-phosphate + Glycerone-phosphate  (cytosol)
   Genes: ETI63436.1

2. D-Fructose 6-phosphate:D-glyceraldehyde-3-phosphate glycolaldehyde transferase (rxn00785_c0), EC 2.2.1.1
   D-fructose-6-phosphate + Glyceraldehyde3-phosphate <-> D-Xylulose5-phosphate + D-Erythrose4-phosphate  (cytosol)
   Genes: ETI63441.1

3. D-fructose-6-phosphate D-erythrose-4-phosphate-lyase (adding phosphate; acetyl-phosphate-forming) (rxn00548_c0), EC 4.1.2.22
   Phosphate + D-fructose-6-phosphate -> H2O + Acetylphosphate + D-Erythrose4-phosphate  (cytosol)
   Genes: ETI65512.1

Genes: ETI63436.1, ETI65512.1, ETI63441.1